One subsystem of GCA_002222615.2 (dienerlab/2026_strain_course), a genome-scale metabolic model of an organism or community that the file does not name: 4 reactions and 4 genes.

reaction | equation | compartment | EC | gene rule | PMID
ATP phosphohydrolase (protein-secreting) | H2O + ATP => H+ + ADP + Phosphate | cytosol | 7.1.2.2 | CP022412_2_2487 or CP022412_2_2891 or CP022412_2_2881 | -
UDP-N-acetyl-D-glucosamine 2-epimerase | H2O + UDP-N-acetylglucosamine => UDP + N-Acetyl-D-mannosamine | cytosol | 5.1.3.14 | - | -
UDP-N-acetyl-D-glucosamine 2-epimerase | UDP-N-acetylglucosamine <=> UDP-N-acetyl-D-mannosamine | cytosol | 5.1.3.14 | CP022412_2_2943 | -
N-acetyl-D-mannosamine N-acetylmannosaminohydrolase | H2O + UDP-N-acetyl-D-mannosamine => UDP + N-Acetyl-D-mannosamine | cytosol | 5.1.3.14 | CP022412_2_2943 | -

Genes: CP022412_2_2487, CP022412_2_2891, CP022412_2_2881, CP022412_2_2943

Subsystem: poly(glycerol phosphate) wall teichoic acid biosynthesis